AGORA2 Enterococcus faecium E1007: Reactions with no subsystem
Organism: Enterococcus faecium E1007
6 reactions and 6 genes.

1. ATP synthase (four protons for one ATP) (ATPS4), EC 3.6.3.14
   ADP [cytosol] + 4 H+ [extracellular space] + phosphate [cytosol] => ATP [cytosol] + H2O [cytosol] + 3 H+ [cytosol]
   Genes: unknown gene and OGO_RS10710 and unknown gene and OGO_RS10715 and unknown gene and OGO_RS10700 and OGO_RS10705 and unknown gene and OGO_RS10720

2. frdo (FRDO), EC 1.18.1.2
   Reduced ferredoxin + NADP+ => Oxidized ferredoxin + H+ + NADPH  (cytosol)

3. NADH dehydrogenase (menaquinone-8 & 0 protons) (NADH10), EC 1.6.5.3
   H+ + Menaquinone 8 + NADH => Menaquinol 8 + NAD+  (cytosol)
   Genes: OGO_RS14835

4. NADH dehydrogenase (ubiquinone-8 ) (NADH5), EC 1.6.5.3
   H+ + NADH + Ubiquinone-8 => NAD+ + Ubiquinol-8  (cytosol)
   Genes: OGO_RS14835

5. NADH dehydrogenase (demethylmenaquinone-8 & 0 protons) (NADH9), EC 1.6.5.3
   2-Demethylmenaquinone 8 + H+ + NADH => 2-Demethylmenaquinol 8 + NAD+  (cytosol)
   Genes: OGO_RS14835

6. bio1
   0.0079397 10-Formyltetrahydrofolate + 0.0079397 2-Demethylmenaquinone 8 + 0.0079397 5-Methyltetrahydrofolate + 0.0079397 acyl carrier protein + 0.0018061 Peptidoglycan polymer (n subunits) + 0.0079397 Adenosylcobalamin + 0.0018061 Anteisoheptadecanoyllipoteichoic acid (n=24), linked, unsubstituted + 0.0018061 Anteisoheptadecanoyllipoteichoic acid (n=24), linked, N-acetyl-D-glucosamine + 0.0018061 Anteisoheptadecanoyllipoteichoic acid (n=24), linked, D-alanine substituted + 0.0018061 Anteisoheptadecanoyllipoteichoic acid (n=24), linked, glucose substituted + 0.26756 L-alanine + 0.0079397 S-Adenosyl-L-methionine + 0.1934 L-arginine + 0.14833 L-asparagine + 0.14833 L-aspartate + 41.2914 ATP + 0.0079397 calcium(2+) + 0.0079397 Chloride + 0.0085871 cardiolipin (tetraoctadecanoyl, n-C18:0) + 0.0085871 cardiolipin (14-methyl-hexadecanoyl, anteiso-C17) + 0.0085871 cardiolipin (15-methyl-hexadecanoyl, iso-C17) + 0.0079397 CoA + 0.0079397 Co2+ + 0.026124 CTP + 0.0079397 Cu2+ + 0.056954 L-cysteine + 0.016502 dATP + 0.010374 dCTP + 0.010374 dGTP + DNA replication + 0.016502 dTTP + 0.0079397 FAD + 0.0079397 Fe2+ + 0.0079397 Fe3+ + 0.261 L-glutamine + 0.261 L-glutamate + 0.40933 Glycine + 0.0018061 glycerol teichoic acid (n=45), linked, unsubstituted + 0.0018061 glycerol teichoic acid (n=45), linked, D-ala substituted + 0.0018061 glycerol teichoic acid (n=45), linked, glucose substituted + 0.0079397 Reduced glutathione + 0.042403 GTP + 41.257 H+ + 0.081948 L-histidine + 0.0018061 Isoheptadecanoyllipoteichoic acid (n=24), linked, unsubstituted + 0.0018061 Isoheptadecanoyllipoteichoic acid (n=24), linked, N-acetyl-D-glucosamine + 0.0018061 Isoheptadecanoyllipoteichoic acid (n=24), linked, D-alanine substituted + 0.0018061 Isoheptadecanoyllipoteichoic acid (n=24), linked, glucose substituted + 0.27043 L-isoleucine + 0.0079397 potassium + 0.34746 L-leucine + 0.3237 L-lysine + 0.1135 L-methionine + 0.0079397 magnesium + 0.0079397 Mn2+ + 0.0079397 Menaquinone 8 + 0.0079397 NAD+ + 0.0079397 NADP+ + 0.0085871 phosphatidylethanolamine (dioctadecanoyl, n-C18:0) + 0.0085871 Phosphatidylethanolamine (14-methyl-hexadecanoyl, anteiso-C17) + 0.0085871 Phosphatidylethanolamine (15-methyl-hexadecanoyl, iso-C17) + 0.0085871 Phosphatidylglycerol (dioctadecanoyl, n-C18:0) + 0.0085871 Phosphatidylglycerol (14-methyl-hexadecanoyl, anteiso-C17) + 0.0085871 Phosphatidylglycerol (15-methyl-hexadecanoyl, iso-C17) + 0.17619 L-phenylalanine + 0.0079397 Protoheme + 0.16103 L-proline + Protein biosynthesis + 0.0079397 Putrescine + 0.0079397 Pyridoxal 5-phosphate + 0.0079397 Ubiquinone-8 + 0.0079397 Riboflavin + RNA transcription + 0.21675 L-serine + 0.0079397 Siroheme + 0.0079397 sulfate + 0.0079397 Spermidine + 0.0018061 Stearoyllipoteichoic acid (n=24), linked, unsubstituted + 0.0018061 Stearoyllipoteichoic acid (n=24), linked, N-acetyl-D-glucosamine + 0.0018061 Stearoyllipoteichoic acid (n=24), linked, D-alanine substituted + 0.0018061 Stearoyllipoteichoic acid (n=24), linked, glucose substituted + 0.0018061 minor teichoic acid (acetylgalactosamine glucose phosphate, n=30) + 0.0079397 5,6,7,8-Tetrahydrofolate + 0.0079397 Thiamine diphosphate + 0.18684 L-threonine + 0.054496 L-tryptophan + 0.11104 L-tyrosine + 0.0018061 Undecaprenyl diphosphate + 0.028225 UTP + 0.30772 L-valine + 0.0079397 Zinc => 0.0072242 Peptidoglycan polymer (n-1 subunits) + 41.257 ADP + 0.0079397 apoprotein + Produced biomass + 0.0079397 Cobinamide + 0.0079397 5,6-Dimethylbenzimidazole + 45.354 H2O + 41.2491 phosphate + 0.1849 Diphosphate  (cytosol)